S8_minglc_871_04-11-2021 (andreas-wagner-uzh/community-assembly-2022): Transport (part 3 of 3)
Organism: an organism or community that the file does not name
775 reactions.
The model file names no subsystems; reactions are grouped by the subsystem or pathway that their identifiers have in BiGG, VMH, KEGG or MetaCyc, so a group may be only a fragment of its pathway.

- H+ [periplasm] + 5dglcn [periplasm] ⇌ H+ [cytosol] + 5dglcn [cytosol]. ijo1366_T_ECOLI_1445_5DGLCNt2rpp, no gene assigned.
- metsox-R-L [extracellular space] ⇌ metsox-R-L [periplasm]. ijo1366_T_ECOLI_1952_METSOX2tex, no gene assigned.
- H2O [cytosol] + ATP [cytosol] + metsox-R-L [periplasm] → ADP [cytosol] + Phosphate [cytosol] + H+ [cytosol] + metsox-R-L [cytosol]. T_ECOLI_1589_METSOX2abcpp, no gene assigned.
- H2O [cytosol] + ATP [cytosol] + metsox-R-L [periplasm] → ADP [cytosol] + Phosphate [cytosol] + H+ [cytosol] + L-methionine-R-sulfoxide; C15998 [cytosol]. L-methionine R-oxide transport via ABC system (periplasm), no gene assigned.
- udpg [extracellular space] ⇌ udpg [periplasm]. ijo1366_T_ECOLI_2057_UDPGtex, no gene assigned.
- gthrd [extracellular space] ⇌ gthrd [periplasm]. ijo1366_T_ECOLI_1832_GTHRDtex, no gene assigned.
- H2O [cytosol] + ATP [cytosol] + gthrd [periplasm] → ADP [cytosol] + Phosphate [cytosol] + GSH [cytosol] + H+ [cytosol]. ijo1366_T_ECOLI_1571_GTHRDabcpp, no gene assigned.
- H2O [cytosol] + ATP [cytosol] + GSH [cytosol] → ADP [cytosol] + Phosphate [cytosol] + gthrd [periplasm] + H+ [cytosol]. ijo1366_T_ECOLI_1570_GTHRDabc2pp, no gene assigned.
- malttr [extracellular space] → malttr [periplasm]. ijo1366_T_ECOLI_1941_MALTTRtexi, no gene assigned.
- H2O [cytosol] + ATP [cytosol] + malttr [periplasm] → ADP [cytosol] + Phosphate [cytosol] + H+ [cytosol] + malttr [cytosol]. ijo1366_T_ECOLI_1585_MALTTRabcpp, no gene assigned.
- aacald [cytosol] → aacald [extracellular space]. T_ECOLI_282_DM_AACALD, no gene assigned.
- all-D [extracellular space] ⇌ all-D [periplasm]. ijo1366_T_ECOLI_1490_ALLtex, no gene assigned.
- H2O [cytosol] + ATP [cytosol] + all-D [periplasm] → ADP [cytosol] + Phosphate [cytosol] + H+ [cytosol] + all-D [cytosol]. ijo1366_T_ECOLI_1491_ALLabcpp, no gene assigned.
- galctn-L [extracellular space] ⇌ galctn-L [periplasm]. T_ECOLI_1783_GALCTNLtex, no gene assigned.
- H+ [periplasm] + galctn-L [periplasm] → H+ [cytosol] + galctn-L [cytosol]. T_ECOLI_1784_GALCTNLt2pp, no gene assigned.
- O-Acetyl-L-serine [cytosol] → acser [periplasm]. ijo1366_T_ECOLI_1465_ACSERtpp, no gene assigned.
- tre [extracellular space] ⇌ tre [periplasm]. ijo1366_T_ECOLI_2045_TREtex, no gene assigned.
- Phosphoenolpyruvate [cytosol] + tre [periplasm] → Pyruvate [cytosol] + tre6p [cytosol]. ijo1366_T_ECOLI_2003_TREptspp, no gene assigned.
- glyb [extracellular space] ⇌ glyb [periplasm]. ijo1366_T_ECOLI_1816_GLYBtex, no gene assigned.
- H2O [cytosol] + ATP [cytosol] + glyb [periplasm] → ADP [cytosol] + Phosphate [cytosol] + H+ [cytosol] + glyb [cytosol]. ijo1366_T_ECOLI_1568_GLYBabcpp, no gene assigned.
- H+ [periplasm] + glyb [periplasm] → H+ [cytosol] + glyb [cytosol]. ijo1366_T_ECOLI_1817_GLYBt2pp, no gene assigned.
- H2O [cytosol] + ATP [cytosol] + Cold adapted KDO(2)-lipid (A) [cytosol] → ADP [cytosol] + Phosphate [cytosol] + H+ [cytosol] + lipa_cold [periplasm]. ijo1366_ECOLI_1579_LIPACabcpp_nottransport, no gene assigned.
- lipa_cold [periplasm] → lipa_cold [extracellular space]. ECOLI_1931_CLIPAtex_nottransport, no gene assigned.
- H2O [cytosol] + ATP [cytosol] + lipa_cold [periplasm] → ADP [cytosol] + Phosphate [cytosol] + H+ [cytosol] + lipa_cold [extracellular space]. Cold lipid A transport via ABC system (periplasm to extracellular), no gene assigned.
- H+ [periplasm] + fe3hox [extracellular space] → H+ [cytosol] + fe3hox [periplasm]. ijo1366_T_ECOLI_1741_FE3HOXtonex, no gene assigned.
- H2O [cytosol] + ATP [cytosol] + fe3hox [periplasm] → ADP [cytosol] + Phosphate [cytosol] + H+ [cytosol] + fe3hox [cytosol]. ijo1366_T_ECOLI_1555_FE3HOXabcpp, no gene assigned.
- Phosphate [periplasm] + H+ [periplasm] ⇌ Phosphate [cytosol] + H+ [cytosol]. ijo1366_T_ECOLI_1869_PIt2rpp, no gene assigned.
- pi [extracellular space] ⇌ Phosphate [periplasm]. ijo1366_T_ECOLI_2006_PItex, no gene assigned.
- malthx [extracellular space] → malthx [periplasm]. ijo1366_T_ECOLI_1939_MALTHXtexi, no gene assigned.
- H2O [cytosol] + ATP [cytosol] + malthx [periplasm] → ADP [cytosol] + Phosphate [cytosol] + H+ [cytosol] + Maltohexaose [cytosol]. ijo1366_T_ECOLI_1583_MALTHXabcpp, no gene assigned.
- cytd [extracellular space] ⇌ cytd [periplasm]. ijo1366_T_ECOLI_1688_CYTDtex, no gene assigned.
- H+ [periplasm] + cytd [periplasm] ⇌ H+ [cytosol] + cytd [cytosol]. ijo1366_T_ECOLI_1690_CYTDt2rpp, no gene assigned.
- H+ [periplasm] + cytd [periplasm] → H+ [cytosol] + cytd [cytosol]. ijo1366_T_ECOLI_1689_CYTDt2pp, no gene assigned.
- anhgm [extracellular space] ⇌ anhgm [periplasm]. ijo1366_T_ECOLI_1495_ANHGMtex, no gene assigned.
- H+ [periplasm] + anhgm [periplasm] → H+ [cytosol] + N-Acetyl-D-glucosamine(anhydrous)N-Acetylmuramic acid [cytosol]. ijo1366_ECOLI_1496_AGMt2pp_nottransport, no gene assigned.
- tcynt [extracellular space] ⇌ tcynt [periplasm]. ijo1366_T_ECOLI_2037_TCYNTtex, no gene assigned.
- tsul [extracellular space] ⇌ tsul [periplasm]. ijo1366_T_ECOLI_2047_TSULtex, no gene assigned.
- H2O [cytosol] + ATP [cytosol] + tsul [periplasm] → ADP [cytosol] + Phosphate [cytosol] + H+ [cytosol] + tsul [cytosol]. ijo1366_T_ECOLI_1637_TSULabcpp, no gene assigned.
- glyald [extracellular space] ⇌ glyald [periplasm]. ijo1366_T_ECOLI_1814_GLYALDtex, no gene assigned.
- glyald [periplasm] ⇌ glyald [cytosol]. ijo1366_T_ECOLI_1815_GLYALDtpp, no gene assigned.
- tyr-L [extracellular space] ⇌ tyr-L [periplasm]. ijo1366_T_ECOLI_2052_TYRtex, no gene assigned.
- H+ [periplasm] + tyr-L [periplasm] ⇌ H+ [cytosol] + L-Tyrosine [cytosol]. ijo1366_T_ECOLI_1886_TYRt2rpp, no gene assigned.
- gua [extracellular space] ⇌ gua [periplasm]. ijo1366_T_ECOLI_1834_GUAtex, no gene assigned.
- gua [periplasm] ⇌ gua [cytosol]. ijo1366_T_ECOLI_1836_GUAtpp, no gene assigned.
- H+ [periplasm] + gua [periplasm] → H+ [cytosol] + gua [cytosol]. ijo1366_T_ECOLI_1835_GUAt2pp, no gene assigned.
- 2agpe120 [periplasm] → 2-Acyl-sn-glycero-3-phosphoethanolamine (n-C12:0) [cytosol]. ijo1366_T_ECOLI_1404_2AGPE120tipp, no gene assigned.
- ins [extracellular space] ⇌ ins [periplasm]. ijo1366_T_ECOLI_1919_INStex, no gene assigned.
- H+ [periplasm] + ins [periplasm] ⇌ H+ [cytosol] + ins [cytosol]. ijo1366_T_ECOLI_1847_INSt2rpp, no gene assigned.
- H+ [periplasm] + ins [periplasm] → H+ [cytosol] + ins [cytosol]. ijo1366_T_ECOLI_1846_INSt2pp, no gene assigned.
- ala-D [extracellular space] ⇌ ala-D [periplasm]. ijo1366_T_ECOLI_1482_DALAtex, no gene assigned.
- H+ [periplasm] + ala-D [periplasm] → H+ [cytosol] + D-Alanine [cytosol]. ijo1366_T_ECOLI_1483_DALAt2pp, no gene assigned.
- H+ [periplasm] + thym [cytosol] → H+ [cytosol] + thym [periplasm]. ijo1366_T_ECOLI_1882_THYMt3pp, no gene assigned.
- alltn [extracellular space] ⇌ alltn [periplasm]. ijo1366_T_ECOLI_1492_ALLTNtex, no gene assigned.
- H+ [periplasm] + alltn [periplasm] ⇌ H+ [cytosol] + alltn [cytosol]. ijo1366_T_ECOLI_1493_ALLTNt2rpp, no gene assigned.
- H2O [cytosol] + ATP [cytosol] + Phosphatidylglycerol (dioctadecanoyl, n-C18:0) [cytosol] → ADP [cytosol] + Phosphate [cytosol] + H+ [cytosol] + pg180 [periplasm]. ijo1366_T_ECOLI_1616_PG180abcpp, no gene assigned.
- g3pi [extracellular space] ⇌ g3pi [periplasm]. ijo1366_T_ECOLI_1771_G3PItex, no gene assigned.
- H2O [cytosol] + ATP [cytosol] + g3pi [periplasm] → ADP [cytosol] + Phosphate [cytosol] + H+ [cytosol] + g3pi [cytosol]. ijo1366_T_ECOLI_1562_G3PIabcpp, no gene assigned.
- thm [extracellular space] ⇌ thm [periplasm]. ijo1366_T_ECOLI_2038_THMtex, no gene assigned.
- H2O [cytosol] + ATP [cytosol] + thm [periplasm] → ADP [cytosol] + Phosphate [cytosol] + H+ [cytosol] + thm [cytosol]. ijo1366_T_ECOLI_1635_THMabcpp, no gene assigned.
- acnam [extracellular space] ⇌ acnam [periplasm]. ijo1366_T_ECOLI_1462_ACNAMtex, no gene assigned.
- H+ [periplasm] + acnam [periplasm] → H+ [cytosol] + acnam [cytosol]. ijo1366_T_ECOLI_1463_ACNAMt2pp, no gene assigned.
- nmn [extracellular space] ⇌ nmn [periplasm]. ijo1366_T_ECOLI_1980_NMNtex, no gene assigned.
- H2O [cytosol] + nmn [periplasm] → H+ [cytosol] + ribose-5-phosphate [cytosol] + Nicotinamide [cytosol]. ijo1366_T_ECOLI_1899_NMNt7pp, no gene assigned.
- nmn [periplasm] → Nicotinamide ribonucleotide [cytosol]. ijo1366_T_ECOLI_1981_NMNPtpp, no gene assigned.
- H2O [cytosol] + ATP [cytosol] + Phosphatidylglycerol (didodecanoyl, n-C12:0) [cytosol] → ADP [cytosol] + Phosphate [cytosol] + H+ [cytosol] + pg120 [periplasm]. ijo1366_T_ECOLI_1611_PG120abcpp, no gene assigned.
- udpglcur [extracellular space] ⇌ udpglcur [periplasm]. ijo1366_T_ECOLI_2059_UDPGLCURtex, no gene assigned.
- 5'-deoxyribose [cytosol] → 5'-deoxyribose [extracellular space]. T_ECOLI_270_DM_5DRIB, no gene assigned.
- xyl-D [extracellular space] ⇌ xyl-D [periplasm]. ijo1366_T_ECOLI_2072_XYLtex, no gene assigned.
- H2O [cytosol] + ATP [cytosol] + xyl-D [periplasm] → ADP [cytosol] + Phosphate [cytosol] + H+ [cytosol] + xyl-D [cytosol]. ijo1366_T_ECOLI_1640_XYLabcpp, no gene assigned.
- H+ [periplasm] + xyl-D [periplasm] → H+ [cytosol] + xyl-D [cytosol]. ijo1366_T_ECOLI_1894_XYLt2pp, no gene assigned.
- 2agpg120 [periplasm] → 2-Acyl-sn-glycero-3-phosphoglycerol (n-C12:0) [cytosol]. ijo1366_T_ECOLI_1411_2AGPG120tipp, no gene assigned.
- phe-L [extracellular space] ⇌ phe-L [periplasm]. ijo1366_T_ECOLI_2004_PHEtex, no gene assigned.
- phe-L [periplasm] + H+ [periplasm] ⇌ L-Phenylalanine [cytosol] + H+ [cytosol]. ijo1366_T_ECOLI_1868_PHEt2rpp, no gene assigned.
- udcpp [periplasm] → Undecaprenylphosphate [cytosol]. ijo1366_ECOLI_2055_UDCPPtppi_nottransport, no gene assigned.
- glyclt [extracellular space] ⇌ glyclt [periplasm]. ijo1366_T_ECOLI_1825_GLYCLTtex, no gene assigned.
- man [extracellular space] ⇌ man [periplasm]. ijo1366_T_ECOLI_1943_MANtex, no gene assigned.
- Phosphoenolpyruvate [cytosol] + man [periplasm] → Pyruvate [cytosol] + man6p [cytosol]. ijo1366_T_ECOLI_1944_MANptspp, no gene assigned.
- ddca [extracellular space] → ddca [periplasm]. ijo1366_T_ECOLI_1698_DDCAtexi, no gene assigned.
- ATP [cytosol] + CoA [cytosol] + H+ [periplasm] + ddca [periplasm] → PPi [cytosol] + AMP [cytosol] + H+ [cytosol] + ddcacoa [cytosol]. ijo1366_ECOLI_1530_FACOAL120t2pp_nottransport, no gene assigned.
- ade [extracellular space] ⇌ ade [periplasm]. ijo1366_T_ECOLI_1467_ADEtex, no gene assigned.
- H+ [periplasm] + ade [periplasm] ⇌ H+ [cytosol] + Adenine [cytosol]. ijo1366_T_ECOLI_1468_ADEt2rpp, no gene assigned.
- fe2 [extracellular space] ⇌ Fe2+ [periplasm]. ijo1366_T_ECOLI_1733_FE2tex, no gene assigned.
- H2O [cytosol] + ATP [cytosol] + Fe2+ [periplasm] → ADP [cytosol] + Phosphate [cytosol] + Fe2+ [cytosol] + H+ [cytosol]. ijo1366_T_ECOLI_1551_FE2abcpp, no gene assigned.
- Fe2+ [cytosol] + H+ [periplasm] → Fe2+ [periplasm] + H+ [cytosol]. ijo1366_T_ECOLI_1732_FE2t3pp, no gene assigned.
- Fe2+ [periplasm] + H+ [periplasm] → Fe2+ [cytosol] + H+ [cytosol]. ijo1366_T_ECOLI_1735_FE2t2pp, no gene assigned.
- Fe2+ [periplasm] → Fe2+ [cytosol]. ijo1366_T_ECOLI_1734_FE2tpp, no gene assigned.
- gsn [extracellular space] ⇌ gsn [periplasm]. ijo1366_T_ECOLI_1829_GSNtex, no gene assigned.
- H+ [periplasm] + gsn [periplasm] → H+ [cytosol] + gsn [cytosol]. ijo1366_T_ECOLI_1830_GSNt2pp, no gene assigned.
- xan [extracellular space] ⇌ xan [periplasm]. ijo1366_T_ECOLI_2068_XANtex, no gene assigned.
- H+ [periplasm] + xan [periplasm] → H+ [cytosol] + xan [cytosol]. ijo1366_T_ECOLI_1892_XANt2pp, no gene assigned.
- xan [periplasm] ⇌ xan [cytosol]. ijo1366_T_ECOLI_2069_XANtpp, no gene assigned.
- uacgam [extracellular space] ⇌ uacgam [periplasm]. ijo1366_T_ECOLI_2054_UACGAMtex, no gene assigned.
- dgmp [extracellular space] ⇌ dGMP [periplasm]. ijo1366_T_ECOLI_1699_DGMPtex, no gene assigned.
- g1p [extracellular space] ⇌ g1p [periplasm]. ijo1366_T_ECOLI_1767_G1Ptex, no gene assigned.
- H2O [cytosol] + ATP [cytosol] + Phosphatidylglycerophosphate (dioctadecanoyl, n-C18:0) [cytosol] → ADP [cytosol] + Phosphate [cytosol] + H+ [cytosol] + pgp180 [periplasm]. ijo1366_T_ECOLI_1623_PGP180abcpp, no gene assigned.
- but [extracellular space] ⇌ but [periplasm]. ijo1366_T_ECOLI_1643_BUTtex, no gene assigned.
- H+ [periplasm] + but [periplasm] ⇌ H+ [cytosol] + but [cytosol]. ijo1366_T_ECOLI_1644_BUTt2rpp, no gene assigned.
- H2O [cytosol] + ATP [cytosol] + 1,2-dihexadecanoyl-sn-glycerol 3-phosphate [cytosol] → ADP [cytosol] + Phosphate [cytosol] + H+ [cytosol] + pa160 [periplasm]. ijo1366_T_ECOLI_1600_PA160abcpp, no gene assigned.
- man6p [extracellular space] ⇌ man6p [periplasm]. ijo1366_T_ECOLI_1945_MAN6Ptex, no gene assigned.
- 2 Phosphate [cytosol] + man6p [periplasm] → 2 Phosphate [periplasm] + man6p [cytosol]. ijo1366_T_ECOLI_1946_MAN6Pt6_2pp, no gene assigned.
- pro-L [extracellular space] ⇌ pro-L [periplasm]. ijo1366_T_ECOLI_2013_PROtex, no gene assigned.
- H2O [cytosol] + ATP [cytosol] + pro-L [periplasm] → ADP [cytosol] + Phosphate [cytosol] + H+ [cytosol] + L-Proline [cytosol]. ijo1366_T_ECOLI_1627_PROabcpp, no gene assigned.
- ppa [extracellular space] ⇌ ppa [periplasm]. ijo1366_T_ECOLI_2008_PPAtex, no gene assigned.
- taur [extracellular space] ⇌ taur [periplasm]. ijo1366_T_ECOLI_2036_TAURtex, no gene assigned.
- H2O [cytosol] + ATP [cytosol] + taur [periplasm] → ADP [cytosol] + Phosphate [cytosol] + H+ [cytosol] + taur [cytosol]. ijo1366_T_ECOLI_1634_TAURabcpp, no gene assigned.
- leu-L [extracellular space] ⇌ leu-L [periplasm]. ijo1366_T_ECOLI_1930_LEUtex, no gene assigned.
- H2O [cytosol] + ATP [cytosol] + leu-L [periplasm] → ADP [cytosol] + Phosphate [cytosol] + H+ [cytosol] + L-Leucine [cytosol]. ijo1366_T_ECOLI_1578_LEUabcpp, no gene assigned.
- H+ [periplasm] + leu-L [periplasm] ⇌ H+ [cytosol] + L-Leucine [cytosol]. ijo1366_T_ECOLI_1854_LEUt2rpp, no gene assigned.
- no [extracellular space] ⇌ no [periplasm]. ijo1366_T_ECOLI_1982_NOtex, no gene assigned.
- no [periplasm] ⇌ no [cytosol]. ijo1366_T_ECOLI_1983_NOtpp, no gene assigned.
- 2agpe180 [periplasm] → 2-Acyl-sn-glycero-3-phosphoethanolamine (n-C18:0) [cytosol]. ijo1366_T_ECOLI_1409_2AGPE180tipp, no gene assigned.
- H+ [periplasm] + cpgn [extracellular space] → H+ [cytosol] + cpgn [periplasm]. ijo1366_T_ECOLI_1669_CPGNtonex, no gene assigned.
- H2O [cytosol] + ATP [cytosol] + cpgn [periplasm] → ADP [cytosol] + Phosphate [cytosol] + H+ [cytosol] + cpgn [cytosol]. ijo1366_T_ECOLI_1541_CPGNabcpp, no gene assigned.
- dtmp [extracellular space] ⇌ dtmp [periplasm]. ijo1366_T_ECOLI_1715_DTMPtex, no gene assigned.
- enlipa [periplasm] → enlipa [extracellular space]. ECOLI_1720_ENLIPAtex_nottransport, no gene assigned.
- ala-L [extracellular space] ⇌ L-Alanine [periplasm]. ijo1366_T_ECOLI_1484_ALAtex, no gene assigned.
- L-Alanine [periplasm] + H+ [periplasm] → L-Alanine [cytosol] + H+ [cytosol]. ijo1366_T_ECOLI_1486_ALAt2pp, no gene assigned.
- H2O [cytosol] + ATP [cytosol] + L-Alanine [periplasm] → ADP [cytosol] + Phosphate [cytosol] + L-Alanine [cytosol] + H+ [cytosol]. ijo1366_T_ECOLI_1485_ALAabcpp, no gene assigned.
- mn2 [extracellular space] ⇌ mn2 [periplasm]. ijo1366_T_ECOLI_1958_MNtex, no gene assigned.
- mn2 [periplasm] → Manganese [cytosol]. ijo1366_T_ECOLI_1959_MN2tpp, no gene assigned.
- Manganese [cytosol] + H+ [periplasm] → mn2 [periplasm] + H+ [cytosol]. ijo1366_T_ECOLI_1861_MN2t3pp, no gene assigned.
- mn2 [periplasm] + H+ [periplasm] → Manganese [cytosol] + H+ [cytosol]. ijo1366_T_ECOLI_1862_MNt2pp, no gene assigned.
- H+ [periplasm] + feoxam [extracellular space] → H+ [cytosol] + feoxam [periplasm]. ijo1366_T_ECOLI_1748_FEOXAMtonex, no gene assigned.
- H2O [cytosol] + ATP [cytosol] + feoxam [periplasm] → ADP [cytosol] + Phosphate [cytosol] + H+ [cytosol] + Generic ferrioxamine-Fe-III [cytosol]. ijo1366_T_ECOLI_1558_FEOXAMabcpp, no gene assigned.
- glu-L [extracellular space] ⇌ glu-L [periplasm]. ijo1366_T_ECOLI_1808_GLUtex, no gene assigned.
- H2O [cytosol] + ATP [cytosol] + glu-L [periplasm] → ADP [cytosol] + Phosphate [cytosol] + L-Glutamate [cytosol] + H+ [cytosol]. ijo1366_T_ECOLI_1567_GLUabcpp, no gene assigned.
- 2agpe161 [periplasm] → 2-Acyl-sn-glycero-3-phosphoethanolamine (n-C16:1) [cytosol]. ijo1366_T_ECOLI_1408_2AGPE161tipp, no gene assigned.
- H+ [periplasm] + K+ [cytosol] → H+ [cytosol] + k [periplasm]. ijo1366_T_ECOLI_1848_Kt3pp, no gene assigned.
- H2O [cytosol] + ATP [cytosol] + Phosphatidylglycerol (dihexadecanoyl, n-C16:0) [cytosol] → ADP [cytosol] + Phosphate [cytosol] + H+ [cytosol] + pg160 [periplasm]. ijo1366_T_ECOLI_1614_PG160abcpp, no gene assigned.
- pacald [extracellular space] ⇌ pacald [periplasm]. ijo1366_T_ECOLI_1999_PACALDtex, no gene assigned.
- H+ [periplasm] + pacald [periplasm] ⇌ H+ [cytosol] + pacald [cytosol]. ijo1366_T_ECOLI_1867_PACALDt2rpp, no gene assigned.
- akg [extracellular space] ⇌ akg [periplasm]. ijo1366_T_ECOLI_1478_AKGtex, no gene assigned.
- akg [periplasm] + H+ [periplasm] ⇌ 2-Oxoglutarate [cytosol] + H+ [cytosol]. ijo1366_T_ECOLI_1479_AKGt2rpp, no gene assigned.
- H2O [cytosol] + ATP [cytosol] + Phosphatidylethanolamine (ditetradecanoyl, n-C14:0) [cytosol] → ADP [cytosol] + Phosphate [cytosol] + H+ [cytosol] + pe140 [periplasm]. ijo1366_T_ECOLI_1605_PE140abcpp, no gene assigned.
- ac [extracellular space] ⇌ ac [periplasm]. ijo1366_T_ECOLI_1446_ACtex, no gene assigned.
- rmn [extracellular space] ⇌ rmn [periplasm]. ijo1366_T_ECOLI_2021_RMNtex, no gene assigned.
- H+ [periplasm] + rmn [periplasm] → H+ [cytosol] + rmn [cytosol]. ijo1366_T_ECOLI_1875_RMNtpp, no gene assigned.
- fe3 [extracellular space] ⇌ fe3 [periplasm]. ijo1366_T_ECOLI_1736_FE3tex, no gene assigned.
- H2O [cytosol] + ATP [cytosol] + fe3 [periplasm] → ADP [cytosol] + Phosphate [cytosol] + H+ [cytosol] + fe3 [cytosol]. ijo1366_T_ECOLI_1552_FE3abcpp, no gene assigned.
- alaala [extracellular space] ⇌ alaala [periplasm]. ijo1366_T_ECOLI_1488_ALAALAtex, no gene assigned.
- H2O [cytosol] + ATP [cytosol] + alaala [periplasm] → ADP [cytosol] + Phosphate [cytosol] + H+ [cytosol] + alaala [cytosol]. ijo1366_T_ECOLI_1489_ALAALAabcpp, no gene assigned.
- mnl [extracellular space] ⇌ mnl [periplasm]. ijo1366_T_ECOLI_1960_MNLtex, no gene assigned.
- Phosphoenolpyruvate [cytosol] + mnl [periplasm] → Pyruvate [cytosol] + mnl1p [cytosol]. ijo1366_T_ECOLI_1961_MNLptspp, no gene assigned.
- co2 [extracellular space] ⇌ co2 [periplasm]. ijo1366_T_ECOLI_1661_CO2tex, no gene assigned.
- 23cump [extracellular space] ⇌ 23cump [periplasm]. ijo1366_T_ECOLI_1399_23CUMPtex, no gene assigned.
- H+ [periplasm] + anhgm4p [periplasm] → H+ [cytosol] + N-Acetyl-D-glucosamine(anhydrous)N-Acetylmuramyl-tetrapeptide [cytosol]. ijo1366_ECOLI_1498_AGM4Pt2pp_nottransport, no gene assigned.
- dca [extracellular space] ⇌ dca [periplasm]. ijo1366_T_ECOLI_1694_DCAtex, no gene assigned.
- ATP [cytosol] + CoA [cytosol] + H+ [periplasm] + dca [periplasm] → PPi [cytosol] + AMP [cytosol] + H+ [cytosol] + Decanoyl-CoA [cytosol]. ijo1366_ECOLI_1529_FACOAL100t2pp_nottransport, no gene assigned.
- acgal1p [extracellular space] ⇌ acgal1p [periplasm]. ijo1366_T_ECOLI_1454_ACGAL1Ptex, no gene assigned.
- g3pc [extracellular space] ⇌ g3pc [periplasm]. ijo1366_T_ECOLI_1768_G3PCtex, no gene assigned.
- H2O [cytosol] + ATP [cytosol] + g3pc [periplasm] → ADP [cytosol] + Phosphate [cytosol] + H+ [cytosol] + g3pc [cytosol]. ijo1366_T_ECOLI_1559_G3PCabcpp, no gene assigned.
- arab-L [extracellular space] ⇌ arab-L [periplasm]. ijo1366_T_ECOLI_1500_ARBtex, no gene assigned.
- H+ [periplasm] + arab-L [periplasm] ⇌ H+ [cytosol] + arab-L [cytosol]. ijo1366_T_ECOLI_1502_ARBt2rpp, no gene assigned.
- H+ [periplasm] + arab-L [cytosol] → H+ [cytosol] + arab-L [periplasm]. ijo1366_T_ECOLI_1499_ARBt3ipp, no gene assigned.
- H2O [cytosol] + ATP [cytosol] + arab-L [periplasm] → ADP [cytosol] + Phosphate [cytosol] + H+ [cytosol] + arab-L [cytosol]. ijo1366_T_ECOLI_1501_ARBabcpp, no gene assigned.
- H+ [periplasm] + arbtn [extracellular space] → H+ [cytosol] + arbtn [periplasm]. T_ECOLI_1503_ARBTNtonex, no gene assigned.
- H2O [cytosol] + ATP [cytosol] + arbtn [periplasm] → ADP [cytosol] + Phosphate [cytosol] + H+ [cytosol] + arbtn [cytosol]. T_ECOLI_1504_ARBTNabcpp, no gene assigned.
- acac [extracellular space] ⇌ acac [periplasm]. ijo1366_T_ECOLI_1449_ACACtex, no gene assigned.
- H+ [periplasm] + acac [periplasm] ⇌ H+ [cytosol] + acac [cytosol]. ijo1366_T_ECOLI_1450_ACACt2pp, no gene assigned.
- H2O [cytosol] + ATP [cytosol] + 1,2-dihexadec-9-enoyl-sn-glycerol 3-phosphate [cytosol] → ADP [cytosol] + Phosphate [cytosol] + H+ [cytosol] + pa161 [periplasm]. ijo1366_T_ECOLI_1601_PA161abcpp, no gene assigned.
- asp-L [extracellular space] ⇌ asp-L [periplasm]. ijo1366_T_ECOLI_1518_ASPtex, no gene assigned.
- asp-L [periplasm] + 3 H+ [periplasm] → L-Aspartate [cytosol] + 3 H+ [cytosol]. ijo1366_T_ECOLI_1520_ASPt2_3pp, no gene assigned.
- asp-L [periplasm] + H+ [periplasm] ⇌ L-Aspartate [cytosol] + H+ [cytosol]. ijo1366_ASPt2pp_copy2, no gene assigned.
- asp-L [periplasm] + H+ [periplasm] → L-Aspartate [cytosol] + H+ [cytosol]. ijo1366_T_ECOLI_1522_ASPt2pp, no gene assigned.
- asp-L [periplasm] + 2 H+ [periplasm] → L-Aspartate [cytosol] + 2 H+ [cytosol]. ijo1366_T_ECOLI_1519_ASPt2_2pp, no gene assigned.
- H2O [cytosol] + ATP [cytosol] + asp-L [periplasm] → ADP [cytosol] + Phosphate [cytosol] + L-Aspartate [cytosol] + H+ [cytosol]. ijo1366_T_ECOLI_1521_ASPabcpp, no gene assigned.
- metsox-S-L [extracellular space] ⇌ metsox-S-L [periplasm]. T_ECOLI_1953_METSOX1tex, no gene assigned.
- H2O [cytosol] + ATP [cytosol] + metsox-S-L [periplasm] → ADP [cytosol] + Phosphate [cytosol] + H+ [cytosol] + metsox-S-L [cytosol]. T_ECOLI_1590_METSOX1abcpp, no gene assigned.
- H2O [cytosol] + ATP [cytosol] + Phosphatidylglycerophosphate (ditetradec-7-enoyl, n-C14:1) [cytosol] → ADP [cytosol] + Phosphate [cytosol] + H+ [cytosol] + pgp141 [periplasm]. ijo1366_T_ECOLI_1620_PGP141abcpp, no gene assigned.
- D-Lactate [extracellular space] ⇌ lac-D [periplasm]. ijo1366_T_ECOLI_1923_D_LACtex, no gene assigned.
- H+ [periplasm] + lac-D [periplasm] ⇌ H+ [cytosol] + lac-D [cytosol]. ijo1366_T_ECOLI_1850_D_LACt2pp, no gene assigned.
- 34dhpac [extracellular space] ⇌ 34dhpac [periplasm]. ijo1366_T_ECOLI_1431_34dhpactex, no gene assigned.
- cu [extracellular space] ⇌ cu [periplasm]. ijo1366_T_ECOLI_1679_CUtex, no gene assigned.
- 12dgr180 [periplasm] → 1,2-Diacyl-sn-glycerol (dioctadecanoyl, n-C18:0) [cytosol]. ijo1366_T_ECOLI_1386_12DGR180tipp, no gene assigned.
- 2agpe140 [periplasm] → 2-Acyl-sn-glycero-3-phosphoethanolamine (n-C14:0) [cytosol]. ijo1366_T_ECOLI_1405_2AGPE140tipp, no gene assigned.
- butso3 [extracellular space] ⇌ butso3 [periplasm]. ijo1366_T_ECOLI_1645_BUTSO3tex, no gene assigned.
- H2O [cytosol] + ATP [cytosol] + butso3 [periplasm] → ADP [cytosol] + Phosphate [cytosol] + H+ [cytosol] + Butanesulfonate [cytosol]. ijo1366_T_ECOLI_1523_BUTSO3abcpp, no gene assigned.
- dump [extracellular space] ⇌ dump [periplasm]. ijo1366_T_ECOLI_1716_DUMPtex, no gene assigned.
- ocdca [extracellular space] → ocdca [periplasm]. ijo1366_T_ECOLI_1993_OCDCAtexi, no gene assigned.
- ATP [cytosol] + CoA [cytosol] + H+ [periplasm] + ocdca [periplasm] → PPi [cytosol] + AMP [cytosol] + H+ [cytosol] + stcoa [cytosol]. ijo1366_ECOLI_1534_FACOAL180t2pp_nottransport, no gene assigned.
- thymd [extracellular space] ⇌ thymd [periplasm]. ijo1366_T_ECOLI_2042_THMDtex, no gene assigned.
- H+ [periplasm] + thymd [periplasm] → H+ [cytosol] + thymd [cytosol]. ijo1366_T_ECOLI_1883_THMDt2pp, no gene assigned.
- H+ [periplasm] + thymd [periplasm] ⇌ H+ [cytosol] + thymd [cytosol]. ijo1366_T_ECOLI_1884_THMDt2rpp, no gene assigned.
- 3-Hydroxypropanoate; C01013 [extracellular space] ⇌ 3-Hydroxypropanoate; C01013 [periplasm]. 3-hydroxypropionate transport via diffusion (extracellular to periplasm), no gene assigned.
- H+ [cytosol] + 3hpp [cytosol] → 3-Hydroxypropanoate; C01013 [periplasm] + H+ [periplasm]. 3-hydroxypropionate transport via proton symport (periplasm), no gene assigned.
- 5-Methylthio-D-ribose; C03089 [extracellular space] ⇌ 5-Methylthio-D-ribose; C03089 [periplasm]. 5-Methylthio-D-ribose transport via proton diffusion (extracellular to periplasm), no gene assigned.
- H+ [cytosol] + 5mtr [cytosol] → 5-Methylthio-D-ribose; C03089 [periplasm] + H+ [periplasm]. 5-Methylthio-D-ribose transport via proton symport (periplasm), no gene assigned.
- H2O [cytosol] + ATP [cytosol] + acolipa [periplasm] → ADP [cytosol] + Phosphate [cytosol] + H+ [cytosol] + acolipa [extracellular space]. Arabinose modified core oligosaccharide lipid A transport via ABC system (periplasm to extracellular), no gene assigned.
- H+ [periplasm] + Aerobactin [extracellular space] → H+ [cytosol] + Aerobactin [periplasm]. Aerobactin transport via ton system (extracellular), no gene assigned.
- H2O [cytosol] + ATP [cytosol] + Aerobactin [periplasm] → ADP [cytosol] + Phosphate [cytosol] + H+ [cytosol] + Aerobactin [cytosol]. Aerobactin transport via ABC system (periplasm), no gene assigned.
- Arbutin; C06186 [extracellular space] → Arbutin; C06186 [periplasm]. Arbutin transport via diffusion (extracellular to periplasm), no gene assigned.
- Phosphoenolpyruvate [cytosol] + Arbutin; C06186 [periplasm] → Pyruvate [cytosol] + arbt6p [cytosol]. Arbutin transport via PEP:Pyr PTS (periplasm), no gene assigned.
- Biotin; C00120 [extracellular space] ⇌ Biotin; C00120 [periplasm]. Biotin transport via diffusion (extracellular to periplasm), no gene assigned.
- H+ [periplasm] + Biotin; C00120 [periplasm] → H+ [cytosol] + btn [cytosol]. Biotin transport via proton symport (periplasm), no gene assigned.
- N,N'-diacetylchitobiose; C01674 [extracellular space] ⇌ N,N'-diacetylchitobiose; C01674 [periplasm]. Chitobiose transport via diffusion (extracellular to periplasm), no gene assigned.
- Phosphoenolpyruvate [cytosol] + N,N'-diacetylchitobiose; C01674 [periplasm] → Pyruvate [cytosol] + Diacetylchitobiose-6-phosphate [cytosol]. Chitobiose transport via PEP:Pyr PTS (periplasm), no gene assigned.
- Chloride; C00698 [extracellular space] ⇌ Chloride; C00698 [periplasm]. Chloride (Cl-1) transport via diffusion (extracellular to periplasm), no gene assigned.
- H+ [cytosol] + 2 Chloride; C00698 [periplasm] → H+ [periplasm] + 2 cl [cytosol]. Chloride transport out via proton antiport (2:1) (periplasm), no gene assigned.
- H2O [cytosol] + ATP [cytosol] + Core oligosaccharide lipid A diphosphate [periplasm] → ADP [cytosol] + Phosphate [cytosol] + H+ [cytosol] + Core oligosaccharide lipid A diphosphate [extracellular space]. Core oligosaccharide lipid A diphosphate transport via ABC system (periplasm to extracellular), no gene assigned.
- H2O [cytosol] + ATP [cytosol] + eca4colipa [periplasm] → ADP [cytosol] + Phosphate [cytosol] + H+ [cytosol] + eca4colipa [extracellular space]. Enterobacterial common antigen (x4) core oligosaccharide lipid A transport via ABC system (periplasm to extracellular), no gene assigned.
- H2O [cytosol] + ATP [cytosol] + enlipa [periplasm] → ADP [cytosol] + Phosphate [cytosol] + H+ [cytosol] + enlipa [extracellular space]. Phosphoethanolamine lipid A transport via ABC system (periplasm to extracellular), no gene assigned.
- H+ [periplasm] + fe3hox-un [cytosol] → H+ [cytosol] + fe3hox-un [periplasm]. Fe(III)hydroxamate unloaded secretion, no gene assigned.
- H+ [periplasm] + fecrm-un [cytosol] → H+ [cytosol] + fecrm-un [periplasm]. Ferrichrome (minus Fe) secretion (to periplasm), no gene assigned.
- H+ [periplasm] + feoxam-un [cytosol] → H+ [cytosol] + feoxam-un [periplasm]. Ferroxamine (minus Fe3) secretion (to periplasm), no gene assigned.
- L-Galactonate; C15930 [extracellular space] ⇌ L-Galactonate; C15930 [periplasm]. L-galactonate transport via diffusion (extracellular to periplasm), no gene assigned.
- H+ [periplasm] + L-Galactonate; C15930 [periplasm] → H+ [cytosol] + galctn-L [cytosol]. L-galactonate transport via proton symport (periplasm), no gene assigned.
- L-alanine-D-glutamate [extracellular space] ⇌ L-alanine-D-glutamate [periplasm]. L-alanyl-D-glutamate transport via diffusion (extracellular to periplasm), no gene assigned.
- H+ [periplasm] + L-alanine-D-glutamate [periplasm] → H+ [cytosol] + L-alanine-D-glutamate [cytosol]. L-alanyl-D-glutamate transport in via proton symport (periplasm), no gene assigned.
- L-alanine-L-glutamate [extracellular space] ⇌ L-alanine-L-glutamate [periplasm]. L-alanyl-L-glutamate transport via diffusion (extracellular to periplasm), no gene assigned.
- H+ [periplasm] + L-alanine-L-glutamate [periplasm] → H+ [cytosol] + L-alanine-L-glutamate [cytosol]. L-alanyl-L-glutamate transport in via proton symport (periplasm), no gene assigned.
- Lipoate; C00725 [extracellular space] ⇌ Lipoate; C00725 [periplasm]. Lipoate transport via diffusion (extracellular to periplasm), no gene assigned.
- H+ [periplasm] + Lipoate; C00725 [periplasm] → H+ [cytosol] + lipoate [cytosol]. Lipoate transport via proton symport (periplasm), no gene assigned.
- Methanol; C00132 [extracellular space] ⇌ Methanol; C00132 [periplasm]. Methanol transport via diffusion (extracellular to periplasm), no gene assigned.
- Methanol; C00132 [periplasm] ⇌ meoh [cytosol]. Methanol reversible transport via diffusion (periplasm), no gene assigned.
- metsox_S__L_e; L-Methionine Sulfoxide [extracellular space] ⇌ metsox_S__L_p; L-Methionine Sulfoxide [periplasm]. L-methionine S-oxide diffusion (extracellular), no gene assigned.
- H2O [cytosol] + ATP [cytosol] + metsox_S__L_p; L-Methionine Sulfoxide [periplasm] → ADP [cytosol] + Phosphate [cytosol] + H+ [cytosol] + metsox-S-L [cytosol]. L-methionine S-oxide transport via ABC system (periplasm), no gene assigned.
- 2 uaagmda [cytosol] → 2 H+ [cytosol] + 2 udcpdp [cytosol] + murein5p5p [periplasm]. Murein polymerizing transglycosylase, no gene assigned.
- Pyridoxamine; C00534 [extracellular space] ⇌ Pyridoxamine; C00534 [periplasm]. Pyridoxamine transport via diffusion (extracellular), no gene assigned.
- Pyridoxamine; C00534 [periplasm] → pydam [cytosol]. Pyridoxamine import, no gene assigned.
- Pyridoxine; C00314 [extracellular space] ⇌ Pyridoxine; C00314 [periplasm]. Pyridoxine transport via diffusion (extracellular), no gene assigned.
- Pyridoxine; C00314 [periplasm] → pydxn [cytosol]. Pyridoxine import, no gene assigned.
- Pyridoxal; C00250 [extracellular space] ⇌ Pyridoxal; C00250 [periplasm]. Pyridoxal transport via diffusion (extracellular), no gene assigned.
- Pyridoxal; C00250 [periplasm] → pydx [cytosol]. Pyridoxal import, no gene assigned.
- Quinate; C00296 [extracellular space] ⇌ Quinate; C00296 [periplasm]. Quinate transport via diffusion (extracellular to periplasm), no gene assigned.
- Quinate; C00296 [periplasm] ⇌ quin [cytosol]. Quinate transport (periplasm), no gene assigned.
- D-tartrate; C02107 [extracellular space] ⇌ D-tartrate; C02107 [periplasm]. D-tartrate transport via diffusion (extracellular to periplasm), no gene assigned.
- 3 H+ [periplasm] + D-tartrate; C02107 [periplasm] → 3 H+ [cytosol] + tartr-D [cytosol]. D-tartrate transport via proton symport (3 H) (periplasm), no gene assigned.
- H2O [cytosol] + ATP [cytosol] + cd2 [cytosol] → ADP [cytosol] + Phosphate [cytosol] + H+ [cytosol] + cd2 [periplasm]. ijo1366_T_ECOLI_1526_CD2abcpp, no gene assigned.
- cd2 [periplasm] → cd2 [cytosol]. ijo1366_T_ECOLI_1653_CD2tpp, no gene assigned.
- H+ [periplasm] + cd2 [cytosol] → H+ [cytosol] + cd2 [periplasm]. ijo1366_T_ECOLI_1651_CD2t3pp, no gene assigned.
- crn [periplasm] + crn-D [cytosol] → crn [cytosol] + crn-D [periplasm]. ijo1366_T_ECOLI_1672_CRNt8pp, no gene assigned.
- H2O [cytosol] + ATP [cytosol] + crn-D [periplasm] → ADP [cytosol] + Phosphate [cytosol] + H+ [cytosol] + crn-D [cytosol]. ijo1366_T_ECOLI_1542_CRNDabcpp, no gene assigned.
- H+ [periplasm] + crn-D [periplasm] ⇌ H+ [cytosol] + crn-D [cytosol]. ijo1366_T_ECOLI_1670_CRNDt2rpp, no gene assigned.
- Chloramphenicol; C00918 [extracellular space] ⇌ Chloramphenicol; C00918 [periplasm]. Chloramphenicol transport via diffusion (extracellular to periplasm), no gene assigned.
- H+ [periplasm] + Chloramphenicol; C00918 [periplasm] → H+ [cytosol] + Chloramphenicol; C00918 [extracellular space]. Chloramphenicol transport via TolC system, no gene assigned.
- Doxorubicin; C01661 [extracellular space] ⇌ Doxorubicin; C01661 [periplasm]. Doxorubicin transport via diffusion (extracellular to periplasm), no gene assigned.
- H+ [periplasm] + Doxorubicin; C01661 [periplasm] → H+ [cytosol] + Doxorubicin; C01661 [extracellular space]. Doxorubicin transport via TolC system, no gene assigned.
- Fusidic acid; C06694 [extracellular space] ⇌ Fusidic acid; C06694 [periplasm]. Fusidic acid transport via diffusion (extracellular to periplasm), no gene assigned.
- H+ [periplasm] + Fusidic acid; C06694 [periplasm] → H+ [cytosol] + Fusidic acid; C06694 [extracellular space]. Fusidic acid transport via TolC system, no gene assigned.
- Minocycline; C07225 [extracellular space] ⇌ Minocycline; C07225 [periplasm]. Minocycline transport via diffusion (extracellular to periplasm), no gene assigned.
- H+ [periplasm] + Minocycline; C07225 [periplasm] → H+ [cytosol] + Minocycline; C07225 [extracellular space]. Minocycline transport via TolC system, no gene assigned.
- Novobiocin; C05080 [extracellular space] ⇌ Novobiocin; C05080 [periplasm]. Novobiocin transport via diffusion (extracellular to periplasm), no gene assigned.
- H+ [periplasm] + Novobiocin; C05080 [periplasm] → H+ [cytosol] + Novobiocin; C05080 [extracellular space]. Novobiocin transport via TolC system, no gene assigned.
- Rifampin; C06688 [extracellular space] ⇌ Rifampin; C06688 [periplasm]. Rifampin transport via diffusion (extracellular to periplasm), no gene assigned.
- H+ [periplasm] + Rifampin; C06688 [periplasm] → H+ [cytosol] + Rifampin; C06688 [extracellular space]. Rifampin transport via TolC system, no gene assigned.
- Tetracycline; C06570 [extracellular space] ⇌ Tetracycline; C06570 [periplasm]. Tetracycline transport via diffusion (extracellular to periplasm), no gene assigned.
- H+ [periplasm] + Tetracycline; C06570 [periplasm] → H+ [cytosol] + Tetracycline; C06570 [extracellular space]. Tetracycline transport via TolC system, no gene assigned.